Cardiolipin Biosynthesis CL(18:2(9Z,12Z)/18:2(9Z,12Z)/18:0/20:4(5Z,8Z,11Z,14Z)) (PW301126)

Organism: Mus musculus
Category: Metabolic
Propagated by homology from PW219349

Reactions among these elements
1. Dihydroxyacetone phosphate + NADH => Glycerol 3-phosphate + NAD; enzyme: Glycerol-3-phosphate dehydrogenase [NAD(+)], cytoplasmic (Gpd1)
2. Linoleoyl-CoA + Glycerol 3-phosphate => Coenzyme A + LysoPA(18:2(9Z,12Z)/0:0); enzyme: Glycerol-3-phosphate acyltransferase (Gpam), glycerol-3-phosphate acyltransferase
3. LysoPA(18:2(9Z,12Z)/0:0) + Linoleoyl-CoA => PA(18:2(9Z,12Z)/18:2(9Z,12Z)) + Coenzyme A; enzyme: 1-Acyl-sn-glycerol-3-phosphate acyltransferase epsilon (Agpat5)
4. Cytidine triphosphate + PA(18:2(9Z,12Z)/18:2(9Z,12Z)) => Pyrophosphate + CDP-DG(18:2(9Z,12Z)/18:2(9Z,12Z)); enzyme: Phosphatidate cytidylyltransferase 2 (Cds2)
5. CDP-DG(18:2(9Z,12Z)/18:2(9Z,12Z)) + Glycerol 3-phosphate => PGP(18:2(9Z,12Z)/18:2(9Z,12Z)) + Cytidine monophosphate; enzyme: CDP-diacylglycerol--glycerol-3-phosphate 3-phosphatidyltransferase, mitochondrial (Pgs1)

Proteins
Glycerol-3-phosphate dehydrogenase [NAD(+)], cytoplasmic (Gpd1, P13707); Glycerol-3-phosphate dehydrogenase [NAD(+)], cytoplasmic (Gpd1, Q5DTS5); 1-Acyl-sn-glycerol-3-phosphate acyltransferase epsilon (Agpat5, Q9D1E8); 1-acyl-sn-glycerol-3-phosphate acyltransferase epsilon (Agpat5, Q8CGN6); Phosphatidate cytidylyltransferase 2 (Cds2, Q99L43); Phosphatidate cytidylyltransferase 2 (Cds2, Q6NSU1); CDP-diacylglycerol--glycerol-3-phosphate 3-phosphatidyltransferase, mitochondrial (Pgs1, Q8BHF7); CDP-diacylglycerol--glycerol-3-phosphate 3-phosphatidyltransferase, mitochondrial (Pgs1, Q8R4R7); Phosphatidylglycerophosphatase and protein-tyrosine phosphatase 1 (Ptpmt1, Q66GT5); Phosphatidylglycerophosphatase and protein-tyrosine phosphatase 1 (Ptpmt1, Q9D622); Glycerol-3-phosphate acyltransferase; Cardiolipin synthase

Genes in the diagram
Gpam, Crls1

Metabolites
CDP-DG(18:0/20:4(5Z,8Z,11Z,14Z)); CDP-DG(18:2(9Z,12Z)/18:2(9Z,12Z)); Coenzyme A; Cytidine monophosphate; Cytidine triphosphate; Dihydroxyacetone phosphate; Glycerol 3-phosphate; Hydrogen Ion; Linoleoyl-CoA; LysoPA(18:2(9Z,12Z)/0:0); NAD; NADH; PA(18:2(9Z,12Z)/18:2(9Z,12Z)); PG(16:0/16:0); PGP(18:2(9Z,12Z)/18:2(9Z,12Z)); Phosphate; Pyrophosphate; Water

Description
Cardiolipin (CL) is an important component of the inner mitochondrial membrane where it constitutes about 20% of the total lipid composition. It is essential for the optimal function of numerous enzymes that are involved in mitochondrial energy metabolism (Wikipedia). Cardiolipin biosynthesis occurs mainly in the mitochondria, but there also exists an alternative synthesis route for CDP-diacylglycerol that takes place in the endoplasmic reticulum. This second route may supplement this pathway. All membrane-localized enzymes are coloured dark green in the image. First, dihydroxyacetone phosphate (or glycerone phosphate) from glycolysis is used by the cytosolic enzyme glycerol-3-phosphate dehydrogenase [NAD(+)] to synthesize sn-glycerol 3-phosphate. Second, the mitochondrial outer membrane enzyme glycerol-3-phosphate acyltransferase esterifies an acyl-group to the sn-1 position of sn-glycerol 3-phosphate to form 1-acyl-sn-glycerol 3-phosphate (lysophosphatidic acid or LPA). Third, the enzyme 1-acyl-sn-glycerol-3-phosphate acyltransferase converts LPA into phosphatidic acid (PA or 1,2-diacyl-sn-glycerol 3-phosphate) by esterifying an acyl-group to the sn-2 position of the glycerol backbone. PA is then transferred to the inner mitochondrial membrane to continue cardiolipin synthesis. Fourth, magnesium-dependent phosphatidate cytidylyltransferase catalyzes the conversion of PA into CDP-diacylglycerol. Fifth, CDP-diacylglycerol--glycerol-3-phosphate 3-phosphatidyltransferase synthesizes phosphatidylglycerophosphate (PGP). Sixth, phosphatidylglycerophosphatase and protein-tyrosine phosphatase dephosphorylates PGP to form phosphatidylglycerol (PG). Last, cardiolipin synthase catalyzes the synthesis of cardiolipin by transferring a phosphatidyl group from a second CDP-diacylglycerol to PG. It requires a divalent metal cation cofactor.